Pyruvate metabolism in Acetivibrio ethanolgignens ACET 33324
Subsystem of EMBL GEMs Acetivibrio ethanolgignens ACET 33324, a genome-scale metabolic model of Acetivibrio ethanolgignens ACET 33324. It holds 8 reactions and 12 genes.
The model file names no subsystems; reactions are grouped by the subsystem or pathway that their identifiers have in BiGG, VMH, KEGG or MetaCyc, so a group may be only a fragment of its pathway.

1. Acetaldehyde dehydrogenase (acetylating), EC 1.2.1.10
   Acetaldehyde + Coenzyme A + Nicotinamide adenine dinucleotide <=> Acetyl-CoA + H+ + Nicotinamide adenine dinucleotide - reduced  (cytosol)
   Genes: WP_058354123.1

2. Phosphotransacetylase, EC 2.3.1.8
   Acetyl-CoA + Phosphate <=> Acetyl phosphate + Coenzyme A  (cytosol)
   Genes: WP_058352237.1

3. Acetate kinase, EC 2.7.2.15
   Acetate + ATP <=> Acetyl phosphate + ADP  (cytosol)
   Genes: WP_058352236.1

4. Succinyl-CoA:acetate CoA transferase, EC 2.8.3.18
   Acetate + Succinyl-CoA <=> Acetyl-CoA + Succinate  (cytosol)

5. D-lactate dehydrogenase, EC 1.1.1.28
   D-Lactate + Nicotinamide adenine dinucleotide <=> H+ + Nicotinamide adenine dinucleotide - reduced + Pyruvate  (cytosol)
   Genes: WP_058353307.1

6. Pyruvate formate lyase, EC 2.3.1.54
   Coenzyme A + Pyruvate => Acetyl-CoA + Formate  (cytosol)
   Genes: WP_058352903.1 or (WP_058352903.1 and WP_083504241.1) or (WP_058353478.1 and WP_058353479.1)

7. Sodium transport out via ABC system, EC 3.6.3.15, 3.6.3.7
   ATP [cytosol] + H2O [cytosol] + Sodium [cytosol] => ADP [cytosol] + H+ [cytosol] + Phosphate [cytosol] + Sodium [extracellular space]
   Genes: WP_058353921.1 and WP_058353922.1

8. Oxaloacetate decarboxylase, EC 4.1.1.3
   H+ + Oxaloacetate => CO2 + Pyruvate  (cytosol)
   Genes: WP_058352585.1 or (WP_058352584.1 and WP_058352585.1)